# Arginine and proline metabolism - Gordonia sp. NB41Y
KEGG pathway gon00330
Organism: Gordonia sp. NB41Y (Prokaryotes > Bacteria > Actinomycetota > Gordonia)
Projected from a reference pathway through KEGG orthologs, so not all of it need apply to this organism.
Only part of this genome's gene assignments is listed here.
Class: Metabolism > Amino acid metabolism

Reactions:
- L-Glutamate => L-Glutamyl 5-phosphate. ATP + L-Glutamate <=> ADP + L-Glutamyl 5-phosphate (R00239, EC 2.7.2.11). Catalysed by glutamate 5-kinase: proB (Q9K23_02840).
